# Cardiolipin Biosynthesis CL(14:0/i-18:0/i-22:0/i-22:0) (SMP0278492)

Organism: Mus musculus
Category: Metabolite Pathway / Metabolic

## Summary
Cardiolipin (CL) is an important component of the inner mitochondrial membrane where it constitutes about 20% of the total lipid composition. It is essential for the optimal function of numerous enzymes that are involved in mitochondrial energy metabolism (Wikipedia). Cardiolipin biosynthesis occurs mainly in the mitochondria, but there also exists an alternative synthesis route for CDP-diacylglycerol that takes place in the endoplasmic reticulum. This second route may supplement this pathway. All membrane-localized enzymes are coloured dark green in the image. First, dihydroxyacetone phosphate (or glycerone phosphate) from glycolysis is used by the cytosolic enzyme glycerol-3-phosphate dehydrogenase [NAD(+)] to synthesize sn-glycerol 3-phosphate. Second, the mitochondrial outer membrane enzyme glycerol-3-phosphate acyltransferase esterifies an acyl-group to the sn-1 position of sn-glycerol 3-phosphate to form 1-acyl-sn-glycerol 3-phosphate (lysophosphatidic acid or LPA). Third, the enzyme 1-acyl-sn-glycerol-3-phosphate acyltransferase converts LPA into phosphatidic acid (PA or 1,2-diacyl-sn-glycerol 3-phosphate) by esterifying an acyl-group to the sn-2 position of the glycerol backbone. PA is then transferred to the inner mitochondrial membrane to continue cardiolipin synthesis. Fourth, magnesium-dependent phosphatidate cytidylyltransferase catalyzes the conversion of PA into CDP-diacylglycerol. Fifth, CDP-diacylglycerol--glycerol-3-phosphate 3-phosphatidyltransferase synthesizes phosphatidylglycerophosphate (PGP). Sixth, phosphatidylglycerophosphatase and protein-tyrosine phosphatase dephosphorylates PGP to form phosphatidylglycerol (PG). Last, cardiolipin synthase catalyzes the synthesis of cardiolipin by transferring a phosphatidyl group from a second CDP-diacylglycerol to PG. It requires a divalent metal cation cofactor.

## References
PMID 3027100, PMID 3755721, PMID 3015943, PMID 1721057, PMID 16682971, PMID 16141072